Terpenoid backbone biosynthesis in Prevotella ruminicola 23
Subsystem of AGORA 1.03 Prevotella ruminicola 23, a genome-scale metabolic model of Prevotella ruminicola 23. It holds 12 reactions and 9 genes.

1. 1-deoxy-D-xylulose 5-phosphate synthase (DXPS), EC 2.2.1.7
   Glyceraldehyde 3-phosphate + H+ + pyruvate → CO2 + 1-deoxy-D-xylulose 5-phosphate  (cytosol)
   Genes: 264731.4.peg.2805

2. 1-deoxy-D-xylulose reductoisomerase, reversible (DXPRIr)
   1-deoxy-D-xylulose 5-phosphate + H+ + NADPH ⇌ 2-C-methyl-D-erythritol 4-phosphate + NADP+  (cytosol)
   Genes: g.559.peg.2068

3. 2-C-methyl-D-erythritol 4-phosphate cytidylyltransferase (MEPCT), EC 2.7.7.60
   2-C-methyl-D-erythritol 4-phosphate + CTP + H+ → 4-(cytidine 5-diphospho)-2-C-methyl-D-erythritol + Diphosphate  (cytosol)
   Genes: g.559.peg.1884 or g.559.peg.46 or g.559.peg.982

4. 4-(cytidine 5-diphospho)-2-C-methyl-D-erythritol kinase (CDPMEK), EC 2.7.1.148
   4-(cytidine 5-diphospho)-2-C-methyl-D-erythritol + ATP → 2-phospho-4-(cytidine 5-diphospho)-2-C-methyl-D-erythritol + ADP + H+  (cytosol)
   Genes: g.559.peg.2683

5. 2-C-methyl-D-erythritol 2,4-cyclodiphosphate synthase (MECDPS), EC 4.6.1.12
   2-phospho-4-(cytidine 5-diphospho)-2-C-methyl-D-erythritol → 2-C-methyl-D-erythritol 2,4-cyclodiphosphate + CMP  (cytosol)
   Genes: g.559.peg.1798

6. 2C-methyl-D-erythritol 2,4 cyclodiphosphate dehydratase (MECDPDH2)
   2-C-methyl-D-erythritol 2,4-cyclodiphosphate + NADH → 1-hydroxy-2-methyl-2-(E)-butenyl 4-diphosphate + H2O + NAD+  (cytosol)
   Genes: g.559.peg.1410

7. 1-hydroxy-2-methyl-2-(E)-butenyl 4-diphosphate reductase (dmpp) (DMPPS), EC 1.17.1.2
   1-hydroxy-2-methyl-2-(E)-butenyl 4-diphosphate + H+ + NADH → Dimethylallyl diphosphate + H2O + NAD+  (cytosol)
   Genes: g.559.peg.601

8. 4-hydroxy-3-methylbut-2-enyl diphosphate reductase (NADP), reversible (DMPPS2r)
   1-hydroxy-2-methyl-2-(E)-butenyl 4-diphosphate + H+ + NADPH ⇌ Dimethylallyl diphosphate + H2O + NADP+  (cytosol)
   Genes: g.559.peg.601

9. 1-hydroxy-2-methyl-2-(E)-butenyl 4-diphosphate reductase (ipdp) (IPDPS), EC 1.17.1.2
   1-hydroxy-2-methyl-2-(E)-butenyl 4-diphosphate + H+ + NADH → H2O + Isopentenyl diphosphate + NAD+  (cytosol)
   Genes: g.559.peg.601

10. all-trans-Heptaprenyltransferase (HETT)
   all-trans-Heptaprenyl diphosphate + Isopentenyl diphosphate → all-trans-Octaprenyl diphosphate + Diphosphate  (cytosol)

11. prenyl transferase (PREN)
   Farnesyl diphosphate + 4 Isopentenyl diphosphate → all-trans-Heptaprenyl diphosphate + 4 Diphosphate  (cytosol)

12. isopentenyl-diphosphateNAD(P)+ oxidoreductase (IPDPS2)
   1-hydroxy-2-methyl-2-(E)-butenyl 4-diphosphate + H+ + NADPH → H2O + Isopentenyl diphosphate + NADP+  (cytosol)
   Genes: g.559.peg.601

Genes: g.559.peg.2683, g.559.peg.601, g.559.peg.2068, 264731.4.peg.2805, g.559.peg.1410, g.559.peg.1798, g.559.peg.1884, g.559.peg.46, g.559.peg.982